One subsystem of SRR9220358.asm1 (Gibbons-Lab/2021_microbiome_course_data), a genome-scale metabolic model of an organism or community that the file does not name: 8 reactions and 11 genes.
The model file names no subsystems; reactions are grouped by the subsystem or pathway that their identifiers have in BiGG, VMH, KEGG or MetaCyc, so a group may be only a fragment of its pathway.

1. 1,3-propanediol dehydrogenase, EC 1.1.1.202
   3-Hydroxypropanal + H+ + NADH <-> 1,3-Propanediol + NAD+  (cytosol)
   Genes: k141_28_51

2. Glycerol-3-phosphate dehydrogenase (FAD), EC 1.1.5.3, 1.1.99.5
   FAD + Glycerol 3-phosphate <-> Dihydroxyacetone phosphate + FADH2  (cytosol)
   Genes: k141_20_102

3. Isobutyryl-CoA mutase, EC 5.4.99.13
   Butanoyl-CoA <-> Isobutyryl-CoA  (cytosol)
   Genes: k141_68_53

4. Inositol 2-dehydrogenase, EC 1.1.1.18
   Myo-Inositol + NAD+ -> 2-Inosose + H+ + NADH  (cytosol)
   Genes: k141_76_105

5. 3-oxoacid CoA-transferase (Succinyl-CoA: acetoacetate), EC 2.8.3.5
   Acetoacetate + Succinyl-CoA <-> Acetoacetyl-CoA + Succinate  (cytosol)
   Genes: k141_64_11 and k141_64_12

6. Fumarate reductase / succinate dehydrogenase (irreversible) (periplasmic, membrane potential dissipating)
   2 H+ [periplasm] + Menaquinone 8 [cytosol] + Succinate [cytosol] -> Fumarate [cytosol] + 2 H+ [cytosol] + Menaquinol 8 [cytosol]
   Genes: k141_36_192

7. Pyruvate,phosphate dikinase., EC 2.7.9.1
   ATP + Phosphate + Pyruvate -> AMP + H+ + Phosphoenolpyruvate + Diphosphate  (cytosol)
   Genes: k141_53_142 or k141_53_168 or k141_68_121 or k141_79_161

8. Vinylacetyl-CoA Delta-isomerase, EC 5.3.3.3
   Vinylacetyl-CoA <-> Crotonoyl-CoA  (cytosol)

Genes: k141_28_51, k141_36_192, k141_20_102, k141_68_53, k141_76_105, k141_64_11, k141_64_12, k141_53_142, k141_53_168, k141_68_121, k141_79_161

Subsystem: Central Metabolism